EMBL GEMs Tessaracoccus massiliensis SIT6: Glycine, serine, alanine, and threonine metabolism
Organism: Tessaracoccus massiliensis SIT6
4 reactions and 4 genes.
The model file names no subsystems; reactions are grouped by the subsystem or pathway that their identifiers have in BiGG, VMH, KEGG or MetaCyc, so a group may be only a fragment of its pathway.

reaction | equation | compartment | EC | gene rule | PMID
GLYATi: Glycine C acetyltransferase  irreversible | L-2-Amino-3-oxobutanoate + CoA => Acetyl-CoA + Glycine | cytosol | 2.3.1.37 | WP_040281581.1 | -
HSDx | L-Homoserine + NAD+ <=> L-Aspartate 4-semialdehyde + H+ + NADH | cytosol | 1.1.1.3 | WP_040284468.1 | -
THRA2i: L-allo-Threonine Aldolase | L-Allo-threonine => Acetaldehyde + Glycine | cytosol | 4.1.2.5 | WP_040283275.1 or WP_040284591.1 | -
THRAi: Threonine aldolase | L-Threonine => Acetaldehyde + Glycine | cytosol | 4.1.2.5 | WP_040283275.1 or WP_040284591.1 | -